Cardiolipin Biosynthesis CL(i-14:0/i-15:0/i-18:0/i-17:0) (SMP0062848, PW063804)

Organism: Homo sapiens
Category: Metabolite Pathway / Disease

Summary:
Cardiolipin (CL) is an important component of the inner mitochondrial membrane where it constitutes about 20% of the total lipid composition. It is essential for the optimal function of numerous enzymes that are involved in mitochondrial energy metabolism. (Wikipedia) Cardiolipin biosynthesis occurs mainly in the mitochondria, but there also exists an alternative synthesis route for CDP-diacylglycerol that takes place in the endoplasmic reticulum. This second route may supplement this pathway. All membrane-localized enzymes are coloured dark green in the image. First, dihydroxyacetone phosphate (or glycerone phosphate) from glycolysis is used by the cytosolic enzyme glycerol-3-phosphate dehydrogenase [NAD(+)] to synthesize sn-glycerol 3-phosphate. Second, the mitochondrial outer membrane enzyme glycerol-3-phosphate acyltransferase esterifies an acyl-group to the sn-1 position of sn-glycerol 3-phosphate to form 1-acyl-sn-glycerol 3-phosphate (lysophosphatidic acid or LPA). Third, the enzyme 1-acyl-sn-glycerol-3-phosphate acyltransferase converts LPA into phosphatidic acid (PA or 1,2-diacyl-sn-glycerol 3-phosphate) by esterifying an acyl-group to the sn-2 position of the glycerol backbone. PA is then transferred to the inner mitochondrial membrane to continue cardiolipin synthesis. Fourth, magnesium-dependent phosphatidate cytidylyltransferase catalyzes the conversion of PA into CDP-diacylglycerol. Fifth, CDP-diacylglycerol--glycerol-3-phosphate 3-phosphatidyltransferase synthesizes phosphatidylglycerophosphate (PGP). Sixth, phosphatidylglycerophosphatase and protein-tyrosine phosphatase dephosphorylates PGP to form phosphatidylglycerol (PG). Last, cardiolipin synthase catalyzes the synthesis of cardiolipin by transferring a phosphatidyl group from a second CDP-diacylglycerol to PG. It requires a divalent metal cation cofactor. Newly synthesized cardiolipins undergo remodeling, a process carried out by the enzyme tafazzin. A mutated tafazzin gene disrupts this post-synthetic remodeling and causes Barth syndrome (BTHS), an X-linked human disease (PMID: 16973164). BTHS patients seem to lack acyl specificity and consequently, many potential cardiolipin species can exist (PMID: 16226238).

Reactions and transport:
1. NADH + Dihydroxyacetone phosphate + Hydrogen Ion => NAD + Glycerol 3-phosphate; enzyme: Glycerol-3-phosphate dehydrogenase [NAD(+)], cytoplasmic (GPD1)
2. Isotetradecanoyl-CoA + Glycerol 3-phosphate => Coenzyme A + LPA(i-14:0/0:0); enzyme: Glycerol-3-phosphate acyltransferase 1, mitochondrial (GPAM)
3. LPA(i-14:0/0:0) + Isopentadecanoyl-CoA => Coenzyme A + PA(i-14:0/i-15:0); enzyme: 1-acyl-sn-glycerol-3-phosphate acyltransferase epsilon (AGPAT5)
4. Cytidine triphosphate + PA(i-14:0/i-15:0) => CDP-DG(i-14:0/i-15:0) + Pyrophosphate; enzyme: Phosphatidate cytidylyltransferase 2 (CDS2); EC 2.7.7.41
5. CDP-DG(i-14:0/i-15:0) + Glycerol 3-phosphate => PGP(i-14:0/i-15:0) + Cytidine monophosphate; enzyme: CDP-diacylglycerol--glycerol-3-phosphate 3-phosphatidyltransferase, mitochondrial (PGS1); EC 2.7.8.5
6. PGP(i-14:0/i-15:0) + Water => PG(i-14:0/i-15:0) + Phosphate; enzyme: Phosphatidylglycerophosphatase and protein-tyrosine phosphatase 1 (PTPMT1)
7. PG(i-14:0/i-15:0) + CDP-DG(i-18:0/i-17:0) => Cytidine monophosphate + CL(i-14:0/i-15:0/i-18:0/i-17:0); enzyme: Cardiolipin synthase (CRLS1)

Linked pathways:
Glycolysis via Dihydroxyacetone phosphate

Proteins:
Phosphatidate cytidylyltransferase 2 (CDS2, O95674); Cardiolipin synthase (CRLS1, Q9UJA2); CDP-diacylglycerol--glycerol-3-phosphate 3-phosphatidyltransferase, mitochondrial (PGS1, Q32NB8); Glycerol-3-phosphate acyltransferase 1, mitochondrial (GPAM, Q9HCL2); Glycerol-3-phosphate dehydrogenase [NAD(+)], cytoplasmic (GPD1, P21695); Phosphatidylglycerophosphatase and protein-tyrosine phosphatase 1 (PTPMT1, Q8WUK0); 1-acyl-sn-glycerol-3-phosphate acyltransferase epsilon (AGPAT5, Q9NUQ2)

Metabolites:
CDP-DG(i-14:0/i-15:0); CDP-DG(i-18:0/i-17:0); CL(i-14:0/i-15:0/i-18:0/i-17:0); Coenzyme A; Cytidine monophosphate; Cytidine triphosphate; Dihydroxyacetone phosphate; Glycerol 3-phosphate; Hydrogen Ion; Isopentadecanoyl-CoA; Isotetradecanoyl-CoA; LPA(i-14:0/0:0); NAD; NADH; PA(i-14:0/i-15:0); PG(i-14:0/i-15:0); PGP(i-14:0/i-15:0); Phosphate; Pyrophosphate; Water

References:
PMID 16678169, PMID 21173190, PMID 22409430, PMID 18238778, PMID 16460752, PMID 24549054, PMID 7772607, PMID 14702039, PMID 17974005